The Consensus Genome-Scale Metabolic Model of Yeast (KingriderHossein/auxoyeast-repro): One carbon pool by folate
Organism: an organism or community that the file does not name
12 reactions and 10 genes.

1. 5,10-methylenetetrahydrofolate reductase (NADPH), EC 1.5.1.20
   5,10-methylenetetrahydrofolate + H+ + NADPH → 5-methyltetrahydrofolate + NADP(+)  (cytoplasm)
   Genes: (MET13 and MET12) or MET13
   Note: NOTES: model.S(601,63) curated (PR #222)

2. methylenetetrahydrofolate dehydrogenase (NADP), EC 1.5.1.5, 3.5.4.9, 6.3.4.3
   5,10-methylenetetrahydrofolate + NADP(+) ⇌ 5,10-methenyl-THF + NADPH  (cytoplasm)
   Genes: ADE3

3. methenyltetrahydrofolate cyclohydrolase, EC 1.5.1.5, 3.5.4.9, 6.3.4.3
   5,10-methenyl-THF + H2O ⇌ 10-formyl-THF + H+  (cytoplasm)
   Genes: ADE3

4. 5-formethyltetrahydrofolate cyclo-ligase, EC 6.3.3.2
   5-formyltetrahydrofolic acid + ATP → 5,10-methenyl-THF + ADP + phosphate  (cytoplasm)
   Genes: FAU1

5. formate-tetrahydrofolate ligase, EC 1.5.1.5, 3.5.4.9, 6.3.4.3
   ATP + formate + THF → 10-formyl-THF + ADP + phosphate  (cytoplasm)
   Genes: ADE3

6. formate-tetrahydrofolate ligase, EC 1.5.1.5, 3.5.4.9, 6.3.4.3
   ATP + formate + THF ⇌ 10-formyl-THF + ADP + phosphate  (mitochondrion)
   Genes: MIS1

7. methenyltetrahydrifikate cyclohydrolase, EC 1.5.1.5, 3.5.4.9, 6.3.4.3
   5,10-methenyl-THF + H2O ⇌ 10-formyl-THF + H+  (mitochondrion)
   Genes: MIS1

8. methylenetetrahydrofolate dehydrogenase (NAD), EC 1.5.1.15
   5,10-methylenetetrahydrofolate + NAD → 5,10-methenyl-THF + NADH  (cytoplasm)
   Genes: MTD1

9. methylenetetrahydrofolate dehydrogenase (NADP), EC 1.5.1.5, 3.5.4.9, 6.3.4.3
   5,10-methylenetetrahydrofolate + NADP(+) ⇌ 5,10-methenyl-THF + NADPH  (mitochondrion)
   Genes: MIS1

10. tetrahydrofolate aminomethyltransferase, EC 1.4.4.2, 1.8.1.4, 2.1.2.10
   5,10-methenyl-THF + H2O → 5-formyltetrahydrofolic acid + H+  (mitochondrion)
   Genes: GCV3 and GCV1 and LPD1 and GCV2

11. 5-formethyltetrahydrofolate cyclo-ligase
   5-formyltetrahydrofolic acid + ATP → 5,10-methenyl-THF + ADP + phosphate  (mitochondrion)
   Genes: FAU1

12. 5-formyltetrahydrofolate:10-formyltetrahydrofolate isomerase
   5-formyltetrahydrofolic acid + ATP + H2O → 10-formyl-THF + ADP + H+ + phosphate  (cytoplasm)
   Genes: FAU1